Arginine and proline metabolism in an organism or community that the file does not name
Subsystem of S62_minglc_871_04-11-2021 (andreas-wagner-uzh/community-assembly-2022), a genome-scale metabolic model of an organism or community that the file does not name. It holds 9 reactions.
The model file names no subsystems; reactions are grouped by the subsystem or pathway that their identifiers have in BiGG, VMH, KEGG or MetaCyc, so a group may be only a fragment of its pathway.

1. L-Proline,2-oxoglutarate:oxygen oxidoreductase (4-hydroxylating) (R01252)
   O2 + 2-Oxoglutarate + L-Proline => CO2 + Succinate + trans-4-Hydroxy-L-proline  (cytosol)

2. trans-4-Hydroxy-L-proline:NAD+ oxidoreductase (R03295)
   FAD + trans-4-Hydroxy-L-proline => fadh2 + 3-Hydroxy-L-1-pyrroline-5-carboxylate  (cytosol)

3. N-Carbamoylputrescine amidohydrolase (R01152)
   H2O + N-Carbamoylputrescine => CO2 + NH3 + Putrescine  (cytosol)

4. Putrescine:oxygen oxidoreductase (deaminating) (R01151)
   H2O + O2 + Putrescine => NH3 + H2O2 + 4-Aminobutanal  (cytosol)

5. putrescine:pyruvate aminotransferase (R08714)
   Pyruvate + Putrescine => L-Alanine + 4-Aminobutanal  (cytosol)

6. 4-Guanidinobutanoate amidinohydrolase (R01990)
   H2O + 4-Guanidinobutanoate <=> urea + 4abut  (cytosol)

7. L-erythro-4-Hydroxyglutamate:NAD+ oxidoreductase (R05051)
   H2O + NAD + L-4-Hydroxyglutamatesemialdehyde => NADH + H+ + (2S,4R)-2-amino-4-hydroxypentanedioate  (cytosol)

8. L-Ornithine:2-oxo-acid aminotransferase (R00667)
   2-Oxoglutarate + Ornithine <=> L-Glutamate + glu5sa  (cytosol)

9. L-Arginine:oxygen 2-oxidoreductase (decarboxylating) (R00559)
   O2 + L-Arginine => H2O + CO2 + 4-Guanidinobutanamide  (cytosol)